One subsystem of 2702.190 (emmamglass/Gardnerella_Pangenome), a genome-scale metabolic model of Gardnerella vaginalis: 6 reactions and 10 genes.
The model file names no subsystems; reactions are grouped by the subsystem or pathway that their identifiers have in BiGG, VMH, KEGG or MetaCyc, so a group may be only a fragment of its pathway.
The model names genes by KEGG entries, such as nop:Nos7524_1812. These are probably homologs, not this organism's own genes.

1. Phenylpyruvate keto-enol-isomerase, EC 5.3.2.1
   Phenylpyruvate <-> enol-Phenylpyruvate  (cytosol)
   Genes: nop:Nos7524_1812

2. Phenylalanine Transaminase, EC 2.6.1.1, 2.6.1.5, 2.6.1.57
   L-Glutamate + Phenylpyruvate <-> L-Phenylalanine + 2-Oxoglutarate  (cytosol)
   Genes: gvh:HMPREF9231_0222 or gvh:HMPREF9231_1230

3. N-Benzoylglycine amidohydrolase, EC 3.5.1.32
   Hippurate + H2O <-> Benzoate + Glycine  (cytosol)
   Genes: spe:Spro_3206

4. 2-phenylacetamide amidohydrolase, EC 3.5.1.4
   2-Phenylacetamide + H2O + H+ <-> NH3 + PACT  (cytosol)
   Genes: lagg:B0E33_10030 or vei:Veis_0353

5. Phenylacetate-Coa Ligase, EC 6.2.1.30
   PACT + ATP + CoA -> Phenylacetyl-CoA + PPi + AMP + 2 H+  (cytosol)
   Genes: dalk:DSCA_28400 or dov:DSCO28_35770 or dwd:DSCW_47150

6. Acetaldehyde Dehydrogenase (Acetylating), EC 1.2.1.10
   Acetaldehyde + NAD + CoA <-> NADH + Acetyl-CoA + H+  (cytosol)
   Genes: gvh:HMPREF9231_0240

Subsystem: Phenylalanine metabolism